251226_iABA974_updated_ETC (AzizBenA/iABA974_SoF1_GEM): Propanoate metabolism
Organism: an organism or community that the file does not name
6 reactions and 7 genes.
The model file names no subsystems; reactions are grouped by the subsystem or pathway that their identifiers have in BiGG, VMH, KEGG or MetaCyc, so a group may be only a fragment of its pathway.

- ATP + CoA + Propionate (n-C3:0) => AMP + Propanoyl-CoA + Diphosphate in the cytosol. Acetyl-CoA synthase (propionate) (EC 6.2.1.17), encoded by AAFOLC_07420 or AAFOLC_16545 or AAFOLC_17955.
- CoA + Propionyladenylate <=> AMP + Propanoyl-CoA + H+ in the cytosol. PACPT_1, encoded by AAFOLC_07520.
- ATP + Bicarbonate + Propanoyl-CoA => ADP + H+ + (S)-Methylmalonyl-CoA + Phosphate in the cytosol. Propionyl-CoA carboxylase (EC 6.4.1.3), encoded by AAFOLC_07955 or AAFOLC_16805.
- FAD + Propanoyl-CoA <=> FADH2 + Propenoyl-CoA in the cytosol. PPNDH2, encoded by AAFOLC_10245.
- ATP + Propionate (n-C3:0) + H+ <=> Propionyladenylate + Diphosphate in the cytosol. APAT_1, encoded by AAFOLC_07520.
- CoA + (S)-Methylmalonate semialdehyde + NAD+ => CO2 + NADH + Propanoyl-CoA in the cytosol. (S)-Methylmalonate semialdehyde:NAD+ oxidoreductase (CoA-propanoylating) (EC 1.2.1.27), encoded by AAFOLC_10245.

Genes: AAFOLC_07420, AAFOLC_16545, AAFOLC_17955, AAFOLC_07520, AAFOLC_10245, AAFOLC_07955, AAFOLC_16805